Pyrimidine metabolism - Escherichia coli APEC O1 (APEC)
KEGG pathway ecv00240
Organism: Escherichia coli APEC O1 (APEC) (Prokaryotes > Bacteria > Enterobacteria > Escherichia)
The steps and any description are KEGG's general ones. This genome's genes are matched to them by orthology.
Class: Metabolism > Nucleotide metabolism

De novo pyrimidine biosynthesis, glutamine (+ PRPP) => UMP (module M00051, complete in this genome):
Step 1: L-Glutamine => Carbamoyl phosphate. 2 ATP + L-Glutamine + HCO3- + H2O <=> 2 ADP + Orthophosphate + L-Glutamate + Carbamoyl phosphate (R00575, EC 6.3.5.5). Catalysed by carbamoyl-phosphate synthase large subunit: carB (APECO1_1949); carbamoyl-phosphate synthase small subunit: carA (APECO1_1950).
Step 2: Carbamoyl phosphate => N-Carbamoyl-L-aspartate. Carbamoyl phosphate + L-Aspartate <=> Orthophosphate + N-Carbamoyl-L-aspartate (R01397, EC 2.1.3.2). Catalysed by aspartate carbamoyltransferase catalytic subunit: pyrB (APECO1_2147); aspartate carbamoyltransferase regulatory subunit: pyrI (APECO1_2148).
Step 3: N-Carbamoyl-L-aspartate <=> (S)-Dihydroorotate. (S)-Dihydroorotate + H2O <=> N-Carbamoyl-L-aspartate (R01993, EC 3.5.2.3). Catalysed by dihydroorotase: pyrC (APECO1_144).
Step 4: (S)-Dihydroorotate <=> Orotate. (S)-Dihydroorotate + Quinone <=> Orotate + Hydroquinone (R01868, EC 1.3.5.2). Catalysed by dihydroorotate dehydrogenase: pyrD (APECO1_50).
Step 5: Orotate + 5-Phospho-alpha-D-ribose 1-diphosphate <=> Orotidine 5'-phosphate. Orotidine 5'-phosphate + Diphosphate <=> Orotate + 5-Phospho-alpha-D-ribose 1-diphosphate (R01870, EC 2.4.2.10). Catalysed by orotate phosphoribosyltransferase: pyrE (APECO1_2819).
Step 6: Orotidine 5'-phosphate => UMP. Orotidine 5'-phosphate <=> UMP + CO2 (R00965, EC 4.1.1.23). Catalysed by orotidine-5'-phosphate decarboxylase: pyrF (APECO1_441).

Pyrimidine deoxyribonucleotide biosynthesis, UDP => dTTP (module M00938, complete in this genome):
Step 1: UDP => dUDP. dUDP + Thioredoxin disulfide + H2O <=> Thioredoxin + UDP (R02018, EC 1.17.4.1). Catalysed by ribonucleoside-diphosphate reductase alpha chain: nrdE (APECO1_3846), nrdA (APECO1_4326); ribonucleoside-diphosphate reductase beta chain: nrdF (APECO1_3845), nrdB (APECO1_4325).
Step 2: dUDP <=> dUTP. ATP + dUDP <=> ADP + dUTP (R02331, EC 2.7.4.6). Catalysed by nucleoside-diphosphate kinase: ndk (APECO1_4006).
Step 3: dUTP => dUMP. dUTP + H2O <=> dUMP + Diphosphate (R02100, EC 3.6.1.23). Catalysed by dUTP diphosphatase: dut (APECO1_2821).
Step 4: dUMP => dTMP. dUMP + 5,10-Methylenetetrahydrofolate <=> Dihydrofolate + dTMP (R02101, EC 2.1.1.45). Catalysed by thymidylate synthase: thyA (APECO1_3678).
Step 5: dTMP => dTDP. ATP + dTMP <=> ADP + dTDP (R02094, EC 2.7.4.9). Catalysed by dTMP kinase: tmk (APECO1_179).
Step 6: dTDP <=> dTTP. ATP + dTDP <=> ADP + dTTP (R02093, EC 2.7.4.6). Catalysed by nucleoside-diphosphate kinase: ndk.

Pyrimidine ribonucleotide biosynthesis, UMP => UDP/UTP,CDP/CTP (module M00052, complete in this genome):
Step 1: UMP <=> UDP. ATP + UMP <=> ADP + UDP (R00158, EC 2.7.4.22). Catalysed by uridylate kinase: pyrH (APECO1_1816).
Step 2: UDP <=> UTP. ATP + UDP <=> ADP + UTP (R00156, EC 2.7.4.6). Catalysed by nucleoside-diphosphate kinase: ndk.
Step 3: UTP => CTP. ATP + UTP + Ammonia <=> ADP + Orthophosphate + CTP (R00571, EC 6.3.4.2). Catalysed by CTP synthase: pyrG (APECO1_3750). Alternatively: ATP + UTP + L-Glutamine + H2O <=> ADP + Orthophosphate + CTP + L-Glutamate (R00573, EC 6.3.4.2). Catalysed by CTP synthase: pyrG.
Step 4: CTP <=> CDP. ATP + CDP <=> ADP + CTP (R00570, EC 2.7.4.6). Catalysed by nucleoside-diphosphate kinase: ndk.

Pyrimidine degradation, uracil => 3-hydroxypropanoate (module M00939, complete in this genome):
Step 1: Uracil => (Z)-3-Ureidoacrylate peracid. Uracil + Reduced FMN + Oxygen <=> (Z)-3-Ureidoacrylate peracid + FMN (R09936, EC 1.14.99.46). Catalysed by pyrimidine oxygenase: ycdM (APECO1_103); flavin reductase: ycdH (APECO1_98).
Step 2: (Z)-3-Ureidoacrylate peracid => (Z)-3-Peroxyaminoacrylate. (Z)-3-Ureidoacrylate peracid + H2O <=> (Z)-3-Peroxyaminoacrylate + Carbamate (R09947, EC 3.5.1.110). Catalysed by ureidoacrylate peracid hydrolase: APECO1_102.
Step 3: (Z)-3-Peroxyaminoacrylate <=> Aminoacrylate (R09982). Catalysed by aminoacrylate peracid reductase: ycdK (APECO1_101).
Step 4: Aminoacrylate => 3-Oxopropanoate. Aminoacrylate + H2O <=> 3-Oxopropanoate + Ammonia (R09983, EC 3.5.1.-). Catalysed by aminoacrylate hydrolase: rarA (APECO1_100).
Step 5: 3-Oxopropanoate => 3-Hydroxypropanoate. 3-Hydroxypropanoate + NADP+ <=> 3-Oxopropanoate + NADPH + H+ (R09289, EC 1.1.1.-). Catalysed by 3-hydroxypropanoate dehydrogenase: ycdI (APECO1_99); 3-hydroxy acid dehydrogenase / malonic semialdehyde reductase: ydfG (APECO1_6592).

Deoxyribonucleotide biosynthesis, ADP/GDP/CDP/UDP => dATP/dGTP/dCTP/dUTP (module M00053, complete in this genome):
Step 1: ADP => dADP. dADP + Thioredoxin disulfide + H2O <=> Thioredoxin + ADP (R02017, EC 1.17.4.1). Catalysed by ribonucleoside-diphosphate reductase alpha chain: nrdE, nrdA; ribonucleoside-diphosphate reductase beta chain: nrdF, nrdB.
Step 2: dADP => dATP. ATP + dADP <=> ADP + dATP (R01137, EC 2.7.4.6). Catalysed by nucleoside-diphosphate kinase: ndk.
Step 3: New starting compound: GDP => dGDP. dGDP + Thioredoxin disulfide + H2O <=> GDP + Thioredoxin (R02019, EC 1.17.4.1). Catalysed by ribonucleoside-diphosphate reductase alpha chain: nrdE, nrdA; ribonucleoside-diphosphate reductase beta chain: nrdF, nrdB.
Step 4: dGDP => dGTP. ATP + dGDP <=> ADP + dGTP (R01857, EC 2.7.4.6). Catalysed by nucleoside-diphosphate kinase: ndk.
Step 5: New starting compound: CDP => dCDP. dCDP + Thioredoxin disulfide + H2O <=> Thioredoxin + CDP (R02024, EC 1.17.4.1). Catalysed by ribonucleoside-diphosphate reductase alpha chain: nrdE, nrdA; ribonucleoside-diphosphate reductase beta chain: nrdF, nrdB.
Step 6: dCDP <=> dCTP. ATP + dCDP <=> ADP + dCTP (R02326, EC 2.7.4.6). Catalysed by nucleoside-diphosphate kinase: ndk.
Step 7: New starting compound: UDP => dUDP. Reaction R02018 (nrdE, nrdA, nrdF, nrdB), as in step 1 of module M00938.
Step 8: dUDP <=> dUTP. Reaction R02331 (ndk), as in step 2 of module M00938.

Pyrimidine degradation, uracil => beta-alanine, thymine => 3-aminoisobutanoate (module M00046, partly present):
Step 1: Uracil <=> 5,6-Dihydrouracil. 5,6-Dihydrouracil + NAD+ <=> Uracil + NADH + H+ (R00977, EC 1.3.1.1). Catalysed by dihydropyrimidine dehydrogenase (NAD+) subunit PreT: yeiT (APECO1_4405); dihydropyrimidine dehydrogenase (NAD+) subunit PreA: yeiA (APECO1_4404).
Step 2: 5,6-Dihydrouracil <=> 3-Ureidopropionate. 5,6-Dihydrouracil + H2O <=> 3-Ureidopropionate (R02269, EC 3.5.2.2). Catalysed by dihydropyrimidinase: ygeZ (APECO1_3653).
Step 3: 3-Ureidopropionate => beta-Alanine. Reaction R00905. No gene is listed for this step.
Step 4: New starting compound: Thymine <=> (R)-5,6-Dihydrothymine. (R)-5,6-Dihydrothymine + NAD+ <=> Thymine + NADH + H+ (R11026, EC 1.3.1.1). Catalysed by dihydropyrimidine dehydrogenase (NAD+) subunit PreT: yeiT; dihydropyrimidine dehydrogenase (NAD+) subunit PreA: yeiA.
Step 5: (R)-5,6-Dihydrothymine <=> (R)-3-Ureidoisobutyrate. (R)-5,6-Dihydrothymine + H2O <=> (R)-3-Ureidoisobutyrate (R03055, EC 3.5.2.2). Catalysed by dihydropyrimidinase: ygeZ.
Step 6: (R)-3-Ureidoisobutyrate => (R)-3-Amino-2-methylpropanoate. Reaction R04666. No gene is listed for this step.

Further reactions:
  Uracil => UMP. UMP + Diphosphate <=> Uracil + 5-Phospho-alpha-D-ribose 1-diphosphate (R00966, EC 2.4.2.9). Catalysed by uracil phosphoribosyltransferase: upp (APECO1_4071).
  UMP => Uridine. UMP + H2O <=> Uridine + Orthophosphate (R00963, EC 3.1.3.5, 3.1.3.-). Catalysed by 5'-nucleotidase: nagD (APECO1_1397); 5'/3'-nucleotidase: surE (APECO1_3779); pyrimidine 5'-nucleotidase: yjjG (APECO1_20522); 5'-nucleotidase / UDP-sugar diphosphatase: ushA (APECO1_1535).
  Uridine => UMP. ATP + Uridine <=> ADP + UMP (R00964, EC 2.7.1.48). Catalysed by uridine kinase: udk (APECO1_1157).
  Uracil <=> Pseudouridine 5'-phosphate. Uracil + D-Ribose 5-phosphate <=> Pseudouridine 5'-phosphate + H2O (R01055, EC 4.2.1.70). Catalysed by pseudouridylate synthase: yeiN (APECO1_4389).
  UMP => Uracil. UMP + H2O <=> Uracil + D-Ribose 5-phosphate (R12955, EC 3.2.2.10). Catalysed by pyrimidine/purine-5'-nucleotide nucleosidase: ygdH (APECO1_3736).
  Uridine => UMP. UTP + Uridine <=> UDP + UMP (R00967). Catalysed by uridine kinase: udk.
  Uridine => UMP. GTP + Uridine <=> GDP + UMP (R00968, EC 2.7.1.48). Catalysed by uridine kinase: udk.
  Uridine => UMP. ITP + Uridine <=> IDP + UMP (R00970). Catalysed by uridine kinase: udk.
  Uridine => Uracil. Uridine + H2O <=> Uracil + D-Ribose (R01080, EC 3.2.2.8). Catalysed by pyrimidine-specific ribonucleoside hydrolase: ybeK (APECO1_1412); ribosylpyrimidine nucleosidase: rihB (APECO1_43912); non-specific riboncleoside hydrolase: rihC (APECO1_1953).
  Uridine <=> Uracil. Uridine + Orthophosphate <=> Uracil + alpha-D-Ribose 1-phosphate (R01876, EC 2.4.2.2, 2.4.2.3). Catalysed by uridine phosphorylase: udp (APECO1_2630); purine/pyrimidine-nucleoside phosphorylase: APECO1_1617.
  Uridine => UMP. dGTP + Uridine <=> dGDP + UMP (R01880). Catalysed by uridine kinase: udk.
  Uridine => UMP. dTTP + Uridine <=> dTDP + UMP (R02097). Catalysed by uridine kinase: udk.
  Uridine => UMP. dCTP + Uridine <=> dCDP + UMP (R02327). Catalysed by uridine kinase: udk.
  Uridine => UMP. dUTP + Uridine <=> dUDP + UMP (R02332). Catalysed by uridine kinase: udk.
  dUMP => dUDP. ATP + dUMP <=> ADP + dUDP (R02098, EC 2.7.4.9). Catalysed by dTMP kinase: tmk.
  dUMP => Deoxyuridine. dUMP + H2O <=> Deoxyuridine + Orthophosphate (R02102, EC 3.1.3.5, 3.1.3.89, 3.1.3.-). Catalysed by 5'-nucleotidase: nagD; 5'/3'-nucleotidase: surE; 5'-nucleotidase: yfdR (APECO1_2048), yfdR (APECO1_3868); 5'-deoxynucleotidase: yfbR (APECO1_4273); pyrimidine 5'-nucleotidase: yjjG; 5'-nucleotidase / UDP-sugar diphosphatase: ushA.
  Deoxyuridine => dUMP. ATP + Deoxyuridine <=> ADP + dUMP (R02099, EC 2.7.1.21). Catalysed by thymidine kinase: tdk (APECO1_352).
  Deoxyuridine <=> Uracil. Deoxyuridine + Orthophosphate <=> Uracil + 2-Deoxy-D-ribose 1-phosphate (R02484, EC 2.4.2.3, 2.4.2.4). Catalysed by uridine phosphorylase: udp; thymidine phosphorylase: deoA (APECO1_1999).
  dTMP => Thymidine. dTMP + H2O <=> Thymidine + Orthophosphate (R01569, EC 3.1.3.5, 3.1.3.89, 3.1.3.-). Catalysed by 5'-nucleotidase: nagD; 5'/3'-nucleotidase: surE; 5'-nucleotidase: yfdR; 5'-deoxynucleotidase: yfbR; pyrimidine 5'-nucleotidase: yjjG; 5'-nucleotidase / UDP-sugar diphosphatase: ushA.
  Thymidine => dTMP. ATP + Thymidine <=> ADP + dTMP (R01567, EC 2.7.1.21). Catalysed by thymidine kinase: tdk.
  dTMP => Thymine. dTMP + H2O <=> Thymine + 2-Deoxy-D-ribose 1-phosphate (R12956, EC 3.2.2.10). Catalysed by pyrimidine/purine-5'-nucleotide nucleosidase: ygdH.
  Thymidine <=> Thymine + 2-Deoxy-D-ribose 1-phosphate. Thymidine + Orthophosphate <=> Thymine + 2-Deoxy-D-ribose 1-phosphate (R01570, EC 2.4.2.2, 2.4.2.4). Catalysed by thymidine phosphorylase: deoA; purine/pyrimidine-nucleoside phosphorylase: APECO1_1617.
  dTTP => dTMP. dTTP + H2O <=> dTMP + Diphosphate (R11323, EC 3.6.1.9, 3.6.1.-). Catalysed by nucleoside triphosphate diphosphatase: mazG (APECO1_3749); nucleoside triphosphate pyrophosphatase: maf (APECO1_3197).
  Ureidoacrylate => Aminoacrylate + Carbamate. Ureidoacrylate + H2O <=> Aminoacrylate + Carbamate (R09980, EC 3.5.1.110). Catalysed by ureidoacrylate peracid hydrolase: APECO1_102.
  UTP => UMP. UTP + H2O <=> UMP + Diphosphate (R00662, EC 3.6.1.9, 3.6.1.-). Catalysed by nucleoside triphosphate diphosphatase: mazG; nucleoside triphosphate pyrophosphatase: maf.
  UTP => dUTP. UTP + Formate <=> dUTP + CO2 + H2O (R11635, EC 1.1.98.6). Catalysed by ribonucleoside-triphosphate reductase (formate): nrdD (APECO1_2154).
  CTP => CMP. CTP + H2O <=> CMP + Diphosphate (R00515, EC 3.6.1.65, 3.6.1.9, 3.6.1.-). Catalysed by nucleoside triphosphate diphosphatase: mazG; nucleoside triphosphate pyrophosphatase: maf; (d)CTP diphosphatase: ynjG (APECO1_829).
  CMP => Cytosine. CMP + H2O <=> Cytosine + D-Ribose 5-phosphate (R00510, EC 3.2.2.10). Catalysed by pyrimidine/purine-5'-nucleotide nucleosidase: ygdH.
  Cytosine => Uracil. Cytosine + H2O <=> Uracil + Ammonia (R00974, EC 3.5.4.1). Catalysed by cytosine/creatinine deaminase: codA (APECO1_1652).
  Cytosine <=> Cytidine. Cytidine + Orthophosphate <=> Cytosine + alpha-D-Ribose 1-phosphate (R02296, EC 2.4.2.2). Catalysed by purine/pyrimidine-nucleoside phosphorylase: APECO1_1617.
  Cytidine => CMP. ATP + Cytidine <=> ADP + CMP (R00513, EC 2.7.1.48). Catalysed by uridine kinase: udk.
  CMP => Cytidine. CMP + H2O <=> Cytidine + Orthophosphate (R00511, EC 3.1.3.5, 3.1.3.-). Catalysed by 5'-nucleotidase: nagD; 5'/3'-nucleotidase: surE; pyrimidine 5'-nucleotidase: yjjG; 5'-nucleotidase / UDP-sugar diphosphatase: ushA.
  Cytidine => CMP. UTP + Cytidine <=> UDP + CMP (R00516). Catalysed by uridine kinase: udk.
  CMP <=> CDP. ATP + CMP <=> ADP + CDP (R00512, EC 2.7.4.25). Catalysed by CMP/dCMP kinase: cmk (APECO1_22).
  dCTP => dCMP. dCTP + H2O <=> dCMP + Diphosphate (R01668, EC 3.6.1.65). Catalysed by (d)CTP diphosphatase: ynjG.
  dCMP => Deoxycytidine. dCMP + H2O <=> Deoxycytidine + Orthophosphate (R01664, EC 3.1.3.5, 3.1.3.89, 3.1.3.-). Catalysed by 5'-nucleotidase: nagD; 5'/3'-nucleotidase: surE; 5'-nucleotidase: yfdR; 5'-deoxynucleotidase: yfbR; pyrimidine 5'-nucleotidase: yjjG; 5'-nucleotidase / UDP-sugar diphosphatase: ushA.
  dCMP <=> dCDP. ATP + dCMP <=> ADP + dCDP (R01665, EC 2.7.4.25). Catalysed by CMP/dCMP kinase: cmk.
  2'-Deoxy-5-hydroxymethylcytidine-5'-diphosphate => 2'-Deoxy-5-hydroxymethylcytidine-5'-triphosphate. 2'-Deoxy-5-hydroxymethylcytidine-5'-diphosphate + ATP <=> 2'-Deoxy-5-hydroxymethylcytidine-5'-triphosphate + ADP (R00139, EC 2.7.4.6). Catalysed by nucleoside-diphosphate kinase: ndk.
  Deoxycytidine => Deoxyuridine. Deoxycytidine + H2O <=> Deoxyuridine + Ammonia (R02485, EC 3.5.4.5). Catalysed by cytidine deaminase: cdd (APECO1_4407).
  dCTP => dUTP. dCTP + H2O <=> dUTP + Ammonia (R02325, EC 3.5.4.13). Catalysed by dCTP deaminase: dcd (APECO1_1156).
  Cytidine => CMP. GTP + Cytidine <=> GDP + CMP (R00517, EC 2.7.1.48). Catalysed by uridine kinase: udk.
  Cytidine => CMP. dATP + Cytidine <=> dADP + CMP (R01548). Catalysed by uridine kinase: udk.
  Cytidine => Uridine. Cytidine + H2O <=> Uridine + Ammonia (R01878, EC 3.5.4.5). Catalysed by cytidine deaminase: cdd.
  Cytidine => CMP. dGTP + Cytidine <=> dGDP + CMP (R02091). Catalysed by uridine kinase: udk.
  Cytidine => Cytosine. Cytidine + H2O <=> Cytosine + D-Ribose (R02137, EC 3.2.2.8). Catalysed by pyrimidine-specific ribonucleoside hydrolase: ybeK; ribosylpyrimidine nucleosidase: rihB; non-specific riboncleoside hydrolase: rihC.
  Cytidine => CMP. dCTP + Cytidine <=> dCDP + CMP (R02371). Catalysed by uridine kinase: udk.
  Cytidine => CMP. dUTP + Cytidine <=> dUDP + CMP (R02372). Catalysed by uridine kinase: udk.
  CTP => dCTP. CTP + Formate <=> dCTP + CO2 + H2O (R11636, EC 1.1.98.6). Catalysed by ribonucleoside-triphosphate reductase (formate): nrdD.
  5-Methylcytosine => Thymine. 5-Methylcytosine + H2O <=> Thymine + Ammonia (R01411, EC 3.5.4.1). Catalysed by cytosine/creatinine deaminase: codA.
  Pseudouridine => Pseudouridine 5'-phosphate. ATP + Pseudouridine <=> ADP + Pseudouridine 5'-phosphate (R03315, EC 2.7.1.83). Catalysed by pseudouridine kinase: yeiC (APECO1_4388).
  2',3'-Cyclic UMP => 3'-UMP. 2',3'-Cyclic UMP + H2O <=> 3'-UMP (R03538, EC 3.1.4.16). Catalysed by 2',3'-cyclic-nucleotide 2'-phosphodiesterase / 3'-nucleotidase: cpdB (APECO1_2173).
  3'-UMP => Uridine. 3'-UMP + H2O <=> Uridine + Orthophosphate (R01877, EC 3.1.3.6). Catalysed by 2',3'-cyclic-nucleotide 2'-phosphodiesterase / 3'-nucleotidase: cpdB; 5'/3'-nucleotidase: surE.
  2',3'-Cyclic CMP => 3'-CMP. 2',3'-Cyclic CMP + H2O <=> 3'-CMP (R03929, EC 3.1.4.16). Catalysed by 2',3'-cyclic-nucleotide 2'-phosphodiesterase / 3'-nucleotidase: cpdB.
  3'-CMP => Cytidine. 3'-CMP + H2O <=> Cytidine + Orthophosphate (R02370, EC 3.1.3.6). Catalysed by 2',3'-cyclic-nucleotide 2'-phosphodiesterase / 3'-nucleotidase: cpdB; 5'/3'-nucleotidase: surE.

Compounds on the reference map, across all species:
UDP; DNA; RNA; CMP; CTP; L-Glutamine; UTP; Urea; beta-Alanine; UMP; Uracil; CDP; 5-Phospho-alpha-D-ribose 1-diphosphate; Carbamoyl phosphate; Thymine; Thymidine; 3-Oxopropanoate; dCMP; Orotate; Uridine; (S)-Dihydroorotate; dTDP; dTMP; dUMP; Cytosine; Malonate; 5,6-Dihydrouracil; N-Carbamoyl-L-aspartate; dCTP; dTTP; dUTP; Cytidine; Deoxyuridine; 2-Deoxy-D-ribose 1-phosphate; dCDP; Barbiturate; Deoxycytidine; 3',5'-Cyclic CMP; 3-Hydroxypropanoate; Orotidine 5'-phosphate; Pseudouridine 5'-phosphate; (R)-3-Amino-2-methylpropanoate; dUDP; 3'-UMP; Carbamate; Pseudouridine; Methylmalonate; 2',3'-Cyclic CMP; 2',3'-Cyclic UMP; 5-Methylcytosine; 3-Ureidopropionate; 5-Hydroxymethyldeoxycytidylate; 5-Methylbarbiturate; 3'-CMP; P1,P4-Bis(5'-uridyl) tetraphosphate; 2'-Deoxy-5-hydroxymethylcytidine-5'-diphosphate; 2'-Deoxy-5-hydroxymethylcytidine-5'-triphosphate; 3-Oxo-3-ureidopropanoate; (Z)-3-Ureidoacrylate peracid; (Z)-3-Peroxyaminoacrylate; Aminoacrylate; Ureidoacrylate; 3-Oxo-3-ureidoisobutyrate; (R)-5,6-Dihydrothymine; (R)-3-Ureidoisobutyrate; 3',5'-Cyclic UMP

Modules complete in this genome:
  De novo pyrimidine biosynthesis, glutamine (+ PRPP) => UMP (M00051)
  Pyrimidine ribonucleotide biosynthesis, UMP => UDP/UTP,CDP/CTP (M00052)
  Deoxyribonucleotide biosynthesis, ADP/GDP/CDP/UDP => dATP/dGTP/dCTP/dUTP (M00053)
  Pyrimidine deoxyribonucleotide biosynthesis, UDP => dTTP (M00938)
  Pyrimidine degradation, uracil => 3-hydroxypropanoate (M00939)

Related pathways:
  Pentose phosphate pathway; Arginine biosynthesis; Alanine, aspartate and glutamate metabolism; Valine, leucine and isoleucine degradation; beta-Alanine metabolism
